One subsystem of Gut microbiome atlas model msp_0299, a genome-scale metabolic model of [Eubacterium] ramulus (metagenomic species pangenome msp_0299): 14 reactions.
The model file names no subsystems; reactions are grouped by the subsystem or pathway that their identifiers have in BiGG, VMH, KEGG or MetaCyc, so a group may be only a fragment of its pathway.

reaction | equation | compartment | EC | gene rule | PMID
5,6,7,8-Tetrahydrofolate:NAD+ oxidoreductase | NADH + H+ + Dihydrofolate -> NAD + Tetrahydrofolate | cytosol | 1.5.1.3 | - | -
Formate:tetrahydrofolate ligase (ADP-forming) | ATP + Formate + Tetrahydrofolate -> ADP + Phosphate + 10-Formyltetrahydrofolate | cytosol | 3.5.4.9, 6.3.4.3 | - | -
5,10-Methenyltetrahydrofolate 5-hydrolase(decyclizing) | H2O + 5-10-Methenyltetrahydrofolate <-> H+ + 10-Formyltetrahydrofolate | cytosol | 3.5.4.9, 6.3.4.3 | - | -
10-Formyltetrahydrofolate:L-methionyl-tRNA N-formyltransferase | 10-Formyltetrahydrofolate + L-Methionyl-tRNA -> H+ + Tetrahydrofolate + N-Formylmethionyl-tRNA | cytosol | 2.1.2.9 | - | -
dihydrofolate reductase | 2 NADP + Tetrahydrofolate -> 2 NADPH + 2 H+ + Folate | cytosol | 1.5.1.3 | - | -
5,6,7,8-Tetrahydrofolate:NAD+ oxidoreductase | 2 NAD + Tetrahydrofolate <-> 2 NADH + 2 H+ + Folate | cytosol | 1.5.1.3 | - | -
5,6,7,8-Tetrahydrofolate:NADP+ oxidoreductase | NADPH + H+ + Dihydrofolate -> NADP + Tetrahydrofolate | cytosol | 1.5.1.3 | - | -
5,10-methylenetetrahydrofolate:NADP+ oxidoreductase | NADP + 5-10-Methylenetetrahydrofolate <-> NADPH + 5-10-Methenyltetrahydrofolate | cytosol | 1.5.1.5 | - | -
rxn03005 | H2O + 5-10-Methenyltetrahydrofolate + GAR -> 2 H+ + Tetrahydrofolate + N-Formyl-GAR | cytosol | 2.1.2.2 | - | -
5-methyltetrahydrofolate:NADP+ oxidoreductase | NADPH + H+ + 5-10-Methylenetetrahydrofolate -> NADP + 5-Methyltetrahydrofolate | cytosol | 1.5.1.20, 1.7.99.5 | - | -
Dihydrofolate:NAD+ oxidoreductase | NAD + Dihydrofolate -> NADH + H+ + Folate | cytosol | 1.5.1.3 | - | -
Dihydrofolate:NADP+ oxidoreductase | NADP + Dihydrofolate -> NADPH + H+ + Folate | cytosol | 1.5.1.3 | - | -
5-Formyltetrahydrofolate cyclo-ligase (ADP-forming) | ATP + 5-Formyltetrahydrofolate -> ADP + Phosphate + 5-10-Methenyltetrahydrofolate | cytosol | 6.3.3.2 | - | -
5-methyltetrahydrofolate:NAD+ oxidoreductase | NADH + H+ + 5-10-Methylenetetrahydrofolate -> NAD + 5-Methyltetrahydrofolate | cytosol | 1.5.1.20 | - | -

Subsystem: One carbon pool by folate